A KEGG organism pathway
Organism: Xanthomonas oryzae pv. oryzae PXO99A (Prokaryotes > Bacteria > other Gammaproteobacteria > Xanthomonas)
Projected from a reference pathway through KEGG orthologs, so not all of it need apply to this organism.

[Reaction sequence 1]
(1) Oxaloacetate + Propanoyl-CoA <=> 2-Methylcitrate. 2-Methylcitrate + CoA <=> Propanoyl-CoA + Oxaloacetate + H2O (R00931, EC 2.3.3.5). Catalysed by 2-methylcitrate synthase: PXO_02719.
(2) 2-Methylcitrate => 2-Methyl-trans-aconitate. 2-Methylcitrate <=> 2-Methyl-trans-aconitate + H2O (R11263, EC 4.2.1.117). Catalysed by 2-methylcitrate dehydratase (2-methyl-trans-aconitate forming): acnD (PXO_02721).
(3) 2-Methyl-trans-aconitate <=> (Z)-But-2-ene-1,2,3-tricarboxylate (R11264, EC 5.3.3.-). Catalysed by 2-methylaconitate isomerase: prpF (PXO_02726).
(4) (Z)-But-2-ene-1,2,3-tricarboxylate <=> (2S,3R)-3-Hydroxybutane-1,2,3-tricarboxylate. (2S,3R)-3-Hydroxybutane-1,2,3-tricarboxylate <=> (Z)-But-2-ene-1,2,3-tricarboxylate + H2O (R04425, EC 4.2.1.99). Catalysed by aconitate hydratase 2 / 2-methylisocitrate dehydratase: acnB (PXO_00061).
(5) (2S,3R)-3-Hydroxybutane-1,2,3-tricarboxylate <=> Succinate. (2S,3R)-3-Hydroxybutane-1,2,3-tricarboxylate <=> Pyruvate + Succinate (R00409, EC 4.1.3.30). Catalysed by methylisocitrate lyase: prpB (PXO_02718).
(6) Succinate => Fumarate. Quinone + Succinate <=> Hydroquinone + Fumarate (R02164, EC 1.3.5.1). Catalysed by succinate dehydrogenase flavoprotein subunit: sdhA (PXO_00602); succinate dehydrogenase iron-sulfur subunit: PXO_00600; succinate dehydrogenase cytochrome b subunit: sdhC (PXO_00604); succinate dehydrogenase membrane anchor subunit: sdhD (PXO_00603).
(7) Fumarate => (S)-Malate. (S)-Malate <=> Fumarate + H2O (R01082, EC 4.2.1.2). Catalysed by fumarate hydratase, class I: PXO_00655; fumarate hydratase, class II: PXO_01214.
(8) (S)-Malate => Oxaloacetate. (S)-Malate + NAD+ <=> Oxaloacetate + NADH + H+ (R00342, EC 1.1.1.37). Catalysed by malate dehydrogenase: PXO_02545.

[Further reactions]
* Propenoyl-CoA <=> 3-Hydroxypropionyl-CoA. 3-Hydroxypropionyl-CoA <=> Propenoyl-CoA + H2O (R03045, EC 4.2.1.17). Catalysed by 3-hydroxyacyl-CoA dehydrogenase / enoyl-CoA hydratase / 3-hydroxybutyryl-CoA epimerase: PXO_01709.
* 3-Oxopropanoate => Acetyl-CoA. 3-Oxopropanoate + CoA + NAD+ <=> Acetyl-CoA + CO2 + NADH + H+ (R00705, EC 1.2.1.18, 1.2.1.27). Catalysed by malonate-semialdehyde dehydrogenase (acetylating) / methylmalonate-semialdehyde dehydrogenase: mmsA (PXO_01703).
* 3-Oxopropanoate => Acetyl-CoA. 3-Oxopropanoate + CoA + NADP+ <=> Acetyl-CoA + CO2 + NADPH + H+ (R00706, EC 1.2.1.18). Catalysed by malonate-semialdehyde dehydrogenase (acetylating) / methylmalonate-semialdehyde dehydrogenase: mmsA.
* (S)-Methylmalonyl-CoA <=> (R)-Methylmalonyl-CoA. (R)-Methylmalonyl-CoA <=> (S)-Methylmalonyl-CoA (R02765, EC 5.1.99.1). Catalysed by methylmalonyl-CoA/ethylmalonyl-CoA epimerase: PXO_00580.
* Propanoyl-CoA <=> Propionyladenylate. Propionyladenylate + CoA <=> AMP + Propanoyl-CoA (R00926, EC 6.2.1.1). Catalysed by acetyl-CoA synthetase: acsA (PXO_03257).
* Propionyladenylate <=> Propanoate. ATP + Propanoate <=> Diphosphate + Propionyladenylate (R01354, EC 6.2.1.1). Catalysed by acetyl-CoA synthetase: acsA.
* Thiamin diphosphate + 2-Oxobutanoate => 2-(alpha-Hydroxypropyl)thiamine diphosphate. 2-Oxobutanoate + Thiamin diphosphate <=> 2-(alpha-Hydroxypropyl)thiamine diphosphate + CO2 (R10996, EC 1.2.4.4). Catalysed by 2-oxoisovalerate dehydrogenase E1 component subunit alpha: PXO_04222; 2-oxoisovalerate dehydrogenase E1 component subunit beta: PXO_04225, PXO_04223.
* 2-(alpha-Hydroxypropyl)thiamine diphosphate + Enzyme N6-(lipoyl)lysine <=> Enzyme N6-(S-propyldihydrolipoyl)lysine + Thiamin diphosphate (R10997, EC 1.2.4.4). Catalysed by 2-oxoisovalerate dehydrogenase E1 component subunit alpha: PXO_04222; 2-oxoisovalerate dehydrogenase E1 component subunit beta: PXO_04225, PXO_04223.
* Enzyme N6-(dihydrolipoyl)lysine => Enzyme N6-(lipoyl)lysine. Enzyme N6-(dihydrolipoyl)lysine + NAD+ <=> Enzyme N6-(lipoyl)lysine + NADH + H+ (R07618, EC 1.8.1.4). Catalysed by dihydrolipoyl dehydrogenase: lpdA (PXO_01196), lpdA (PXO_03103).
* 3-Oxopropanoate <=> beta-Alanine. L-Alanine + 3-Oxopropanoate <=> Pyruvate + beta-Alanine (R00907, EC 2.6.1.18). Catalysed by beta-alanine--pyruvate transaminase: PXO_00471.
* Acetyl-CoA => Malonyl-CoA. ATP + Acetyl-CoA + HCO3- <=> ADP + Orthophosphate + Malonyl-CoA (R00742, EC 6.4.1.2). Catalysed by acetyl-CoA carboxylase, biotin carboxylase subunit: accC (PXO_03004); acetyl-CoA carboxylase carboxyl transferase subunit alpha: accA (PXO_01820); acetyl-CoA carboxylase carboxyl transferase subunit beta: accD (PXO_01273); acetyl-CoA carboxylase biotin carboxyl carrier protein: accB (PXO_03006).
* (S)-Methylmalonate semialdehyde => Propanoyl-CoA. (S)-Methylmalonate semialdehyde + CoA + NAD+ <=> Propanoyl-CoA + CO2 + NADH + H+ (R00935, EC 1.2.1.27). Catalysed by malonate-semialdehyde dehydrogenase (acetylating) / methylmalonate-semialdehyde dehydrogenase: mmsA.
* Succinate <=> Succinyl-CoA. ATP + Succinate + CoA <=> ADP + Orthophosphate + Succinyl-CoA (R00405, EC 6.2.1.5). Catalysed by succinyl-CoA synthetase alpha subunit: PXO_04878; succinyl-CoA synthetase beta subunit: PXO_04879.

This pathway is Propanoate metabolism - Xanthomonas oryzae pv. oryzae PXO99A.
KEGG pathway xop00640
Class: Metabolism > Carbohydrate metabolism

[Modules complete in this genome]
* Methylcitrate cycle (M00982)
